Isoquinoline alkaloid biosynthesis in Cutibacterium acnes HL063PA1
Subsystem of AGORA2 Cutibacterium acnes HL063PA1, a genome-scale metabolic model of Cutibacterium acnes HL063PA1, version 2.01. It holds 3 reactions and 4 genes.

1. (R)-reticuline:NADP+ oxidoreductase
   1,2-Dehydroreticulinium + NADPH <-> NADP+ + (R)-Reticuline  (cytosol)
   Genes: WP_002534248.1 or WP_002519083.1

2. S-Adenosyl-L-methionine:unsaturated-phospholipid methyltransferase
   S-Adenosyl-L-methionine + Phospholipid olefinic fatty acid <-> S-Adenosyl-L-homocysteine + H+ + Phospholipid methylene fatty acid  (cytosol)
   Genes: HMPREF9611_RS06000

3. S-adenosyl-L-methionine:myricetin O-methyltransferase
   S-Adenosyl-L-methionine + Myricetin <-> S-Adenosyl-L-homocysteine + H+ + 3-O-Methylmyricetin  (cytosol)
   Genes: WP_002515421.1

Genes: WP_002534248.1, WP_002519083.1, HMPREF9611_RS06000, WP_002515421.1